Nitrogen metabolism in an organism or community that the file does not name
Subsystem of SRR9274653.asm1 (Gibbons-Lab/2021_microbiome_course_data), a genome-scale metabolic model of an organism or community that the file does not name. It holds 6 reactions and 5 genes.
The model file names no subsystems; reactions are grouped by the subsystem or pathway that their identifiers have in BiGG, VMH, KEGG or MetaCyc, so a group may be only a fragment of its pathway.

- Allantoin + H2O => Allantoate + H+ in the cytosol. Allantoinase (EC 3.5.2.5), encoded by k141_2_11 or k141_30_52. Rhea 30819, 30820; MetaNetX MNXR95769.
- CO2 + H2O <=> Carbonic acid in the cytosol. Carboxylic acid dissociation, encoded by k141_0_32. MetaNetX MNXR138493.
- 2 H+ [periplasm] + Nitrite [periplasm] + 3 Ubiquinol-8 [cytosol] => 2 H2O [periplasm] + Ammonium [periplasm] + 3 Ubiquinone-8 [cytosol]. Nitrite Reductase (Ubiquinole-8, periplasm), no gene assigned. Rhea 29155, 29156; MetaNetX MNXR102064.
- H2O + 2 H+ + (-)-Ureidoglycolate => CO2 + Glyoxylate + 2 Ammonium in the cytosol. Ureidoglycolate hydrolase (EC 3.5.1.116, 3.5.3.19), no gene assigned. Rhea 19809, 19810; KEGG R00469; MetaNetX MNXR105091.
- L-Glutamate + H2O + NAD+ <=> 2-Oxoglutarate + 2 H+ + NADH + Ammonia in the cytosol. Glutamate dehydrogenase (NAD) (EC 1.4.1.2, 1.4.1.3, 1.4.1.4), encoded by k141_0_28. Rhea 15133, 15134; KEGG R00243; MetaNetX MNXR100085.
- 2-Oxoglutarate + 2 Reduced ferredoxin + L-Glutamine + 2 H+ => 2 Oxidized ferredoxin + 2 L-Glutamate in the cytosol. L-glutamate ferredoxin oxidoreductase (EC 1.4.7.1), encoded by k141_30_65. KEGG R00021; MetaNetX MNXR100245.

Genes: k141_2_11, k141_30_52, k141_0_28, k141_30_65, k141_0_32